blankName (saracardoso/Metabolic_Models): Drug metabolism (part 4 of 4)
Organism: Homo sapiens
572 reactions and 55 genes.

422. efflux of AM1A (cyclosporine) into portal blood
   AM1A (cyclosporine) [cytosol] -> AM1A (cyclosporine) [extracellular]
   Evidence: PMID 8849485, 1389941, 8361996, 8595701 Closed in the default model.

423. formation of AM1AL-cyclosporine in hepatocytes
   NADP+ + AM1 (cyclosporine) -> H+ + NADPH + AM1AL (cyclosporine)  (cytosol)
   Evidence: PMID 8361996, 2568911, 10503812 Closed in the default model.

424. efflux of AM1AL-cyclosporine into bile
   ATP [cytosol] + H2O [cytosol] + AM1AL (cyclosporine) [cytosol] -> ADP [cytosol] + H+ [cytosol] + Pi [cytosol] + AM1AL (cyclosporine) [extracellular]
   Evidence: PMID 1788988, 8361996, 8595701, 3276417 Closed in the default model.

425. efflux of AM1AL (cyclosporine) into portal blood
   AM1AL (cyclosporine) [cytosol] -> AM1AL (cyclosporine) [extracellular]
   Evidence: PMID 8849485, 1389941, 8361996, 8595701 Closed in the default model.

426. AM1ALCSitr
   AM1AL (cyclosporine) [cytosol] -> AM1AL (cyclosporine) [endoplasmic reticulum] Closed in the default model.

427. demethylation of AM1c9 to AM1c4N9 in hepatocytes (alternative mechanism)
   H+ + SAH + AM1c9 (cyclosporine) -> SAM + AM1c4N9 (cyclosporine)  (cytosol)
   Evidence: PMID 8595701, 8361996 Closed in the default model.

428. efflux of AM1c4N9-cyclosporine into bile
   ATP [cytosol] + H2O [cytosol] + AM1c4N9 (cyclosporine) [cytosol] -> ADP [cytosol] + H+ [cytosol] + Pi [cytosol] + AM1c4N9 (cyclosporine) [extracellular]
   Evidence: PMID 1788988, 8361996, 8595701, 3276417 Closed in the default model.

429. oxidation of AM1c to AM1c9 in hepatocytes (alternative mechanism)
   H+ + NADPH + O2 + AM1c (cyclosporine) -> H2O + NADP+ + AM1c9 (cyclosporine)  (endoplasmic reticulum)
   Evidence: PMID 8595701, 8361996 Closed in the default model.

430. AM1C9CSitr
   AM1c9 (cyclosporine) [endoplasmic reticulum] -> AM1c9 (cyclosporine) [cytosol] Closed in the default model.

431. efflux of AM1c9-cyclosporine into bile
   ATP [cytosol] + H2O [cytosol] + AM1c9 (cyclosporine) [cytosol] -> ADP [cytosol] + H+ [cytosol] + Pi [cytosol] + AM1c9 (cyclosporine) [extracellular]
   Evidence: PMID 8361996, 8595701, 3276417, 1788988 Closed in the default model.

432. efflux of AM1c9-cyclosporine into hepatic vein
   AM1c9 (cyclosporine) [cytosol] -> AM1c9 (cyclosporine) [extracellular]
   Evidence: PMID 8361996, 8595701, 3276417, 1788988 Closed in the default model.

433. oxidation of cyclosporine to AM1c in hepatocytes
   H+ + NADPH + O2 + cyclosporine -> H2O + NADP+ + AM1c (cyclosporine)  (endoplasmic reticulum)
   Evidence: PMID 8361996, 2568911, 10503812 Closed in the default model.

434. glucuronidation of AM1c in hepatocytes
   UDP-glucuronate + AM1c (cyclosporine) -> H+ + UDP + AM1c-glucuronide (cyclosporine)  (endoplasmic reticulum)
   Evidence: PMID 8361996 Closed in the default model.

435. AM1CCSitr
   AM1c (cyclosporine) [endoplasmic reticulum] -> AM1c (cyclosporine) [cytosol] Closed in the default model.

436. efflux of AM1c-cyclosporine into bile
   ATP [cytosol] + H2O [cytosol] + AM1c (cyclosporine) [cytosol] -> ADP [cytosol] + H+ [cytosol] + Pi [cytosol] + AM1c (cyclosporine) [extracellular]
   Evidence: PMID 8361996, 8595701, 3276417, 1788988 Closed in the default model.

437. efflux of AM1c-cyclosporine into hepatic vein
   AM1c (cyclosporine) [cytosol] -> AM1c (cyclosporine) [extracellular]
   Evidence: PMID 8361996, 8595701, 3276417, 1788988 Closed in the default model.

438. oxidation of cyclosporine to AM1 in hepatocytes, EC 1.14.13.-, 1.14.14.1
   H+ + NADPH + O2 + cyclosporine -> H2O + NADP+ + AM1 (cyclosporine)  (endoplasmic reticulum)
   Genes: CYP3A5 or CYP3A4
   Evidence: PMID 8361996, 2568911, 10503812 Closed in the default model.

439. AM1CSAitr
   AM1 (cyclosporine) [endoplasmic reticulum] -> AM1 (cyclosporine) [cytosol] Closed in the default model.

440. efflux of AM1 (cyclosporine) into portal blood
   AM1 (cyclosporine) [cytosol] -> AM1 (cyclosporine) [extracellular]
   Evidence: PMID 8849485, 1389941, 8361996, 8595701 Closed in the default model.

441. efflux of AM1-cyclosporine into bile
   ATP [cytosol] + H2O [cytosol] + AM1 (cyclosporine) [cytosol] -> ADP [cytosol] + H+ [cytosol] + Pi [cytosol] + AM1 (cyclosporine) [extracellular]
   Evidence: PMID 8361996, 8595701, 3276417, 1788988 Closed in the default model.

442. demethylation of AM9 to AM4N9 in hepatocytes
   H+ + SAH + AM9 (cyclosporine) -> SAM + AM4N9 (cyclosporine)  (cytosol)
   Evidence: PMID 8361996, 2568911, 10503812 Closed in the default model.

443. efflux of AM4N9-cyclosporine into hepatic vein
   AM4N9 (cyclosporine) [cytosol] -> AM4N9 (cyclosporine) [extracellular]
   Evidence: PMID 8361996, 8595701, 3276417, 1788988 Closed in the default model.

444. efflux of AM4N9-cyclosporine into bile
   ATP [cytosol] + H2O [cytosol] + AM4N9 (cyclosporine) [cytosol] -> ADP [cytosol] + H+ [cytosol] + Pi [cytosol] + AM4N9 (cyclosporine) [extracellular]
   Evidence: PMID 8361996, 8595701, 3276417, 1788988 Closed in the default model.

445. oxidation of AM4N to AM4N9 in hepatocytes
   H+ + NADPH + O2 + AM4N (cyclosporine) -> H2O + NADP+ + AM4N9 (cyclosporine)  (endoplasmic reticulum)
   Evidence: PMID 8361996, 2568911, 10503812 Closed in the default model.

446. AM4N9CSitr
   AM4N9 (cyclosporine) [endoplasmic reticulum] -> AM4N9 (cyclosporine) [cytosol] Closed in the default model.

447. demethylation of cyclosporine to AM4N in hepatocytes
   H+ + SAH + cyclosporine -> SAM + AM4N (cyclosporine)  (cytosol)
   Evidence: PMID 8361996, 2568911, 10503812 Closed in the default model.

448. efflux of AM4N-cyclosporine into bile
   ATP [cytosol] + H2O [cytosol] + AM4N (cyclosporine) [cytosol] -> ADP [cytosol] + H+ [cytosol] + Pi [cytosol] + AM4N (cyclosporine) [extracellular]
   Evidence: PMID 8361996, 8595701, 3276417, 1788988 Closed in the default model.

449. efflux of AM4N (cyclosporine) into portal blood
   AM4N (cyclosporine) [cytosol] -> AM4N (cyclosporine) [extracellular]
   Evidence: PMID 8849485, 1389941, 8361996, 8595701 Closed in the default model.

450. AM4NCSitr
   AM4N (cyclosporine) [cytosol] -> AM4N (cyclosporine) [endoplasmic reticulum] Closed in the default model.

451. oxidation of cyclosporine to AM9 in hepatocytes, EC 1.14.13.-, 1.14.14.1
   H+ + NADPH + O2 + cyclosporine -> H2O + NADP+ + AM9 (cyclosporine)  (endoplasmic reticulum)
   Genes: CYP3A5 or CYP3A4
   Evidence: PMID 8361996, 2568911, 10503812 Closed in the default model.

452. AM9CSAitr
   AM9 (cyclosporine) [endoplasmic reticulum] -> AM9 (cyclosporine) [cytosol] Closed in the default model.

453. efflux of AM9-cyclosporine into bile
   ATP [cytosol] + H2O [cytosol] + AM9 (cyclosporine) [cytosol] -> ADP [cytosol] + H+ [cytosol] + Pi [cytosol] + AM9 (cyclosporine) [extracellular]
   Evidence: PMID 8361996, 8595701, 3276417, 1788988 Closed in the default model.

454. efflux of AM9 (cyclosporine) into portal blood
   AM9 (cyclosporine) [cytosol] -> AM9 (cyclosporine) [extracellular]
   Evidence: PMID 8849485, 1389941, 8361996, 8595701 Closed in the default model.

455. excretion of carboxy-gliclazide into bile
   ATP [cytosol] + H2O [cytosol] + carboxy-gliclazide [cytosol] -> ADP [cytosol] + H+ [cytosol] + Pi [cytosol] + carboxy-gliclazide [extracellular]
   Evidence: PMID 1794262 Closed in the default model.

456. oxidation of methyl-hydroxy-gliclazide to carboxy-gliclazide in hepatocytes
   O2 + Methyl-hydroxy-gliclazide -> H+ + H2O + carboxy-gliclazide  (endoplasmic reticulum)
   Evidence: PMID 18204476, 1794262, 17517049, 8825191, 3984386 Closed in the default model.

457. CRGLZitr
   carboxy-gliclazide [endoplasmic reticulum] -> carboxy-gliclazide [cytosol] Closed in the default model.

458. excretion of carboxy-gliclazide into hepatic vein
   carboxy-gliclazide [cytosol] -> carboxy-gliclazide [extracellular]
   Evidence: PMID 8825191 Closed in the default model.

459. hydroxylation of cerivastatin-M1 to M24 in hepatocytes, EC 1.14.14.1, 1.14.13.-
   H+ + NADPH + O2 + cerivastatin-M1 -> H2O + NADP+ + cerivastatin-M24  (endoplasmic reticulum)
   Genes: CYP2C8 or CYP3A4
   Evidence: PMID 10976657, 12433802, 9172950, 10976657, 20739906, 9804052, 11129127 Closed in the default model.

460. CRVSM24itr
   cerivastatin-M24 [endoplasmic reticulum] -> cerivastatin-M24 [cytosol] Closed in the default model.

461. efflux of cerivastatin-M24 into bile
   ATP [cytosol] + H2O [cytosol] + cerivastatin-M24 [cytosol] -> ADP [cytosol] + H+ [cytosol] + Pi [cytosol] + cerivastatin-M24 [extracellular]
   Genes: ABCG2 Closed in the default model.

462. exit of cerivastatin-M24 into hepatic vein
   cerivastatin-M24 [cytosol] -> cerivastatin-M24 [extracellular]
   Evidence: PMID 10976657 Closed in the default model.

463. exit of cerivastatin-M1 into hepatic vein
   cerivastatin-M1 [cytosol] -> cerivastatin-M1 [extracellular]
   Evidence: PMID 10976657 Closed in the default model.

464. demethylation of cerivastatin-M23 to M24 in hepatocytes, EC 1.14.14.1, 1.14.13.-
   2 H+ + NADPH + O2 + SAH + cerivastatin-M23 -> H2O2 + NADP+ + SAM + cerivastatin-M24  (endoplasmic reticulum)
   Genes: CYP2C8 or CYP3A4
   Evidence: PMID 10976657, 12433802, 9172950, 10976657, 20739906, 9804052, 11129127 Closed in the default model.

465. cerivastatin uptake by hepatocytes by active transport
   ATP [cytosol] + H2O [cytosol] + cerivastatin [extracellular] -> ADP [cytosol] + H+ [cytosol] + Pi [cytosol] + cerivastatin [cytosol]
   Evidence: PMID 10976657 Closed in the default model.

466. efflux of cerivastatin by P-gp or BCRP from the enterocytes into lumen, EC 3.6.3.44
   ATP [cytosol] + H2O [cytosol] + cerivastatin [cytosol] -> ADP [cytosol] + H+ [cytosol] + Pi [cytosol] + cerivastatin [extracellular]
   Genes: ABCB1 or ABCG2
   Evidence: PMID 20103563 Closed in the default model.

467. cerivastatin uptake by enterocytes
   cerivastatin [extracellular] -> cerivastatin [cytosol]
   Evidence: PMID 10976657 Closed in the default model.

468. CRVSitr
   cerivastatin [cytosol] -> cerivastatin [endoplasmic reticulum] Closed in the default model.

469. demethylation of cerivastatin to M1 in hepatocytes, EC 1.14.14.1, 1.14.13.-
   2 H+ + NADPH + O2 + SAH + cerivastatin -> H2O2 + NADP+ + SAM + cerivastatin-M1  (endoplasmic reticulum)
   Genes: CYP2C8 or CYP3A4
   Evidence: PMID 12433802, 9172950, 10976657, 20739906, 9804052, 11129127 Closed in the default model.

470. glucuronidation of cerivastatin-M1, EC 2.4.1.17
   UDP-glucuronate + cerivastatin-M1 -> H+ + UDP + cerivastatin-M1-glucuronide  (endoplasmic reticulum)
   Genes: UGT1A1 or UGT1A3
   Evidence: PMID 9172950, 11950779, 15801541

471. beta-glucuronidase of cerivastatin-M1-glucuronide to M1 form, EC 3.2.1.31
   H2O + cerivastatin-M1-glucuronide -> glucuronate + cerivastatin-M1  (endoplasmic reticulum)
   Genes: GUSB
   Evidence: PMID 9172950, 11950779, 15801541

472. spontaneous conversion of glucuronide to cerivastatin-M22 in hepatocytes
   SAM + cerivastatin-M1-glucuronide -> glucuronate + H+ + SAH + cerivastatin-M22  (endoplasmic reticulum)
   Evidence: PMID 9172950, 11950779, 15801541 Closed in the default model.

473. CRVSM22itr
   cerivastatin-M22 [endoplasmic reticulum] -> cerivastatin-M22 [cytosol] Closed in the default model.

474. de-lactonization of cerivastatin-M22 to cerivastatin-M1 in hepatocytes
   H+ + H2O + SAH + cerivastatin-M22 -> SAM + cerivastatin-M1  (cytosol)
   Evidence: PMID 9172950, 11950779, 15801541 Closed in the default model.

475. efflux of cerivastatin-M1 into bile
   ATP [cytosol] + H2O [cytosol] + cerivastatin-M1 [cytosol] -> ADP [cytosol] + H+ [cytosol] + Pi [cytosol] + cerivastatin-M1 [extracellular]
   Genes: ABCG2 Closed in the default model.

476. hydroxylation of cerivastatin to M23 in hepatocytes, EC 1.14.14.1
   H+ + NADPH + O2 + cerivastatin -> H2O + NADP+ + cerivastatin-M23  (endoplasmic reticulum)
   Genes: CYP2C8
   Evidence: PMID 12433802, 9172950, 10976657, 20739906, 9804052, 11129127 Closed in the default model.

477. glucuronidation of cerivastatin-M23, EC 2.4.1.17
   UDP-glucuronate + cerivastatin-M23 -> H+ + UDP + cerivastatin-M23-glucuronide  (endoplasmic reticulum)
   Genes: UGT1A1 or UGT1A3
   Evidence: PMID 9172950, 11950779, 15801541

478. beta-glucuronidase of cerivastatin-M23-glucuronide to M23 form, EC 3.2.1.31
   H2O + cerivastatin-M23-glucuronide -> glucuronate + cerivastatin-M23  (endoplasmic reticulum)
   Genes: GUSB
   Evidence: PMID 9172950, 11950779, 15801541

479. spontaneous conversion of glucuronide to cerivastatin-M31 in hepatocytes
   SAM + cerivastatin-M23-glucuronide -> glucuronate + H+ + SAH + cerivastatin-M31  (endoplasmic reticulum)
   Evidence: PMID 9172950, 11950779, 15801541 Closed in the default model.

480. cerivastatin uptake by hepatocytes
   HCO3- [cytosol] + cerivastatin [extracellular] -> HCO3- [extracellular] + cerivastatin [cytosol]
   Genes: SLCO1B1 Closed in the default model.

481. uptake of cyclosporine by the enterocytes
   cyclosporine [extracellular] <-> cyclosporine [cytosol]
   Evidence: PMID 1540489

482. efflux of cyclosporine by P-gp from the enterocytes into lumen, EC 3.6.3.44
   ATP [cytosol] + H2O [cytosol] + cyclosporine [cytosol] -> ADP [cytosol] + H+ [cytosol] + Pi [cytosol] + cyclosporine [extracellular]
   Genes: ABCB1
   Evidence: PMID 20103563

483. CSAitr
   cyclosporine [cytosol] -> cyclosporine [endoplasmic reticulum] Closed in the default model.

484. excretion of dehydro-gliclazide into bile
   ATP [cytosol] + H2O [cytosol] + dehydro-gliclazide [cytosol] -> ADP [cytosol] + H+ [cytosol] + Pi [cytosol] + dehydro-gliclazide [extracellular]
   Evidence: PMID 1794262 Closed in the default model.

485. dehydrogenation of gliclazide to dehydro-gliclazide in hepatocytes
   NADP+ + Gliclazide -> H+ + NADPH + dehydro-gliclazide  (cytosol)
   Evidence: PMID 8825191 Closed in the default model.

486. excretion of dehydro-gliclazide into hepatic vein
   dehydro-gliclazide [cytosol] -> dehydro-gliclazide [extracellular]
   Evidence: PMID 8825191 Closed in the default model.

487. formation of epoxy derivative of tacrolimus in hepatocytes
   3 H+ + O2 + 3 SAH + Tacrolimus -> 3 SAM + 31-O-Desmethyl,19-Hydroxy,37, 39-Epoxy-tacrolimus  (endoplasmic reticulum)
   Evidence: PMID 12190331, 7536652, 17965516, 16501005 Closed in the default model.

488. excretion of gliclazide into bile
   ATP [cytosol] + H2O [cytosol] + Gliclazide [cytosol] -> ADP [cytosol] + H+ [cytosol] + Pi [cytosol] + Gliclazide [extracellular]
   Evidence: PMID 1794262 Closed in the default model.

489. uptake of gliclazide into enterocytes
   Gliclazide [extracellular] -> Gliclazide [cytosol]
   Evidence: PMID 18844675, 1794262 Closed in the default model.

490. GLZitr
   Gliclazide [cytosol] -> Gliclazide [endoplasmic reticulum] Closed in the default model.

491. oxidation of gliclazide to methyl-hydroxy-gliclazide in hepatocytes, EC 1.14.13.-, 1.14.14.1
   H+ + NADPH + O2 + Gliclazide -> H2O + NADP+ + Methyl-hydroxy-gliclazide  (endoplasmic reticulum)
   Genes: CYP2C18 or CYP2C9 or CYP2C19
   Evidence: PMID 18204476, 1794262, 17517049, 8825191, 3984386 Closed in the default model.

492. MHGLZitr
   Methyl-hydroxy-gliclazide [endoplasmic reticulum] -> Methyl-hydroxy-gliclazide [cytosol] Closed in the default model.

493. excretion of Methyl-hydroxy-gliclazide into bile
   ATP [cytosol] + H2O [cytosol] + Methyl-hydroxy-gliclazide [cytosol] -> ADP [cytosol] + H+ [cytosol] + Pi [cytosol] + Methyl-hydroxy-gliclazide [extracellular]
   Evidence: PMID 1794262 Closed in the default model.

494. excretion of Methyl-hydroxy-gliclazide into hepatic vein
   Methyl-hydroxy-gliclazide [cytosol] -> Methyl-hydroxy-gliclazide [extracellular]
   Evidence: PMID 8825191 Closed in the default model.

495. oxidation of losartan to active metabolite EXP3174 (M6) in hepatocytes, EC 1.14.13.-
   O2 + Losartan -> H+ + H2O + Losartan-E3174/ losartan-M6  (endoplasmic reticulum)
   Genes: CYP2C9 or CYP3A4
   Evidence: PMID 16029066, 7736913, 1352222, 8529329, 7736926, 11408373 Closed in the default model.

496. glucuronidation of losartan-M6 to losartan-M4 in hepatocytes
   UDP-glucuronate + Losartan-E3174/ losartan-M6 -> UDP + Losartan-M4 (glucuronide derivative)  (endoplasmic reticulum)
   Evidence: PMID 16029066, 1352222, 18378273 Closed in the default model.

497. LST4EXPitr
   Losartan-E3174/ losartan-M6 [endoplasmic reticulum] -> Losartan-E3174/ losartan-M6 [cytosol] Closed in the default model.

498. uptake of Losartan-E3174 into hepatocytes
   chloride [cytosol] + Losartan-E3174/ losartan-M6 [extracellular] -> chloride [extracellular] + Losartan-E3174/ losartan-M6 [cytosol]
   Evidence: PMID 12024214 Closed in the default model.

499. uptake of losartan via antiport into enterocytes
   chloride [cytosol] + Losartan [extracellular] <-> chloride [extracellular] + Losartan [cytosol]
   Evidence: PMID 12024214

500. efflux of Torasemide-M1 into hepatic vein
   chloride [extracellular] + Torasemide-M1 [cytosol] -> chloride [cytosol] + Torasemide-M1 [extracellular]
   Evidence: PMID 9474471 Closed in the default model.

501. uptake of Losartan-N2-glucuronide / Losartan-M7 into hepatocytes
   chloride [cytosol] + Losartan-N2-glucuronide / Losartan-M7 [extracellular] -> chloride [extracellular] + Losartan-N2-glucuronide / Losartan-M7 [cytosol]
   Evidence: PMID 12024214 Closed in the default model.

502. efflux of Torasemide-M3 into hepatic vein
   chloride [extracellular] + Torasemide-M3 [cytosol] -> chloride [cytosol] + Torasemide-M3 [extracellular]
   Evidence: PMID 9474471 Closed in the default model.

503. efflux of Torasemide-M5 into hepatic vein
   chloride [extracellular] + Torasemide-M5 [cytosol] -> chloride [cytosol] + Torasemide-M5 [extracellular]
   Evidence: PMID 9474471 Closed in the default model.

504. efflux of Torasemide into hepatic vein
   chloride [extracellular] + Torasemide [cytosol] -> chloride [cytosol] + Torasemide [extracellular]
   Evidence: PMID 9474471 Closed in the default model.

505. uptake of torasemide into enterocytes via antiport
   HCO3- [cytosol] + Torasemide [extracellular] -> HCO3- [extracellular] + Torasemide [cytosol] Closed in the default model.

506. TMDitr
   Torasemide [cytosol] -> Torasemide [endoplasmic reticulum] Closed in the default model.

507. tolyl methylhydroxylation of torasemide in hepatocytes, EC 1.14.13.-
   H+ + NADPH + O2 + Torasemide -> H2O + NADP+ + Torasemide-M1  (endoplasmic reticulum)
   Genes: CYP2C9
   Evidence: PMID 7891318, 9474471, 15592327, 16969365, 19442083 Closed in the default model.

508. oxidation of torasemide-M1 to M5 in hepatocytes, EC 1.14.13.-
   O2 + Torasemide-M1 -> H+ + H2O + Torasemide-M5  (endoplasmic reticulum)
   Genes: CYP2C9
   Evidence: PMID 7891318, 9474471, 15592327, 16969365, 19442083 Closed in the default model.

509. TMDM1itr
   Torasemide-M1 [endoplasmic reticulum] -> Torasemide-M1 [cytosol] Closed in the default model.

510. hydroxylation of torasemide to torasemide-M3 in hepatocytes
   H+ + NADPH + O2 + Torasemide -> H2O + NADP+ + Torasemide-M3  (endoplasmic reticulum)
   Evidence: PMID 7891318, 9474471, 15592327, 16969365, 19442083 Closed in the default model.

511. uptake of torasemide into hepatocytes via OAT1
   AKG [cytosol] + Na+ [extracellular] + Torasemide [extracellular] -> AKG [extracellular] + Na+ [cytosol] + Torasemide [cytosol]
   Genes: SLC22A6
   Evidence: PMID 15039295, 16934049, 15592327, 10919840 Closed in the default model.

512. uptake of torasemide into enterocytes via diffusion
   Torasemide [extracellular] -> Torasemide [cytosol] Closed in the default model.

513. efflux of losartan by P-gp from the enterocytes into lumen, EC 3.6.3.44
   ATP [cytosol] + H2O [cytosol] + Losartan [cytosol] -> ADP [cytosol] + H+ [cytosol] + Pi [cytosol] + Losartan [extracellular]
   Genes: ABCB1
   Evidence: PMID 20103563

514. uptake of losartan via diffusion into enterocytes
   Losartan [extracellular] -> Losartan [cytosol]
   Evidence: PMID 10725273, 18824524 Closed in the default model.

515. LSTNitr
   Losartan [cytosol] -> Losartan [endoplasmic reticulum] Closed in the default model.

516. formation of losartan-N1-glucuronide in hepatocytes, EC 2.4.1.17
   UDP-glucuronate + Losartan -> UDP + Losartan-N1-glucuronide  (endoplasmic reticulum)
   Genes: UGT1A10
   Evidence: PMID 18378273 Closed in the default model.

517. oxidation of losartan to Losartan-M1 in hepatocytes, EC 1.14.13.-
   H+ + NADPH + O2 + Losartan -> H2O + NADP+ + Losartan-M1  (endoplasmic reticulum)
   Genes: CYP2C9 or CYP3A4
   Evidence: PMID 16029066, 1352222, 18378273 Closed in the default model.

518. oxidation of losartan to Losartan-M2 in hepatocytes, EC 1.14.13.-
   H+ + NADPH + O2 + Losartan -> H2O + NADP+ + Losartan-M2  (endoplasmic reticulum)
   Genes: CYP2C9 or CYP3A4
   Evidence: PMID 16029066, 1352222, 18378273 Closed in the default model.

519. oxidation of losartan to Losartan-M5 in hepatocytes, EC 1.14.13.-
   H+ + NADPH + O2 + Losartan -> H2O + NADP+ + Losartan-M5  (endoplasmic reticulum)
   Genes: CYP2C9 or CYP3A4
   Evidence: PMID 16029066, 1352222, 18378273 Closed in the default model.

520. glucuronidation of losartan to losartan-M7/Losartan-N2-glucuronide in hepatocytes, EC 2.4.1.17
   UDP-glucuronate + Losartan -> UDP + Losartan-N2-glucuronide / Losartan-M7  (endoplasmic reticulum)
   Genes: UGT2B7 or UGT2B17 or UGT1A9 or UGT1A1 or UGT1A8 or UGT1A10 or UGT1A3 or UGT1A7 or UGT1A4
   Evidence: PMID 16029066, 1352222, 18378273 Closed in the default model.

521. LSTNM7itr
   Losartan-N2-glucuronide / Losartan-M7 [endoplasmic reticulum] -> Losartan-N2-glucuronide / Losartan-M7 [cytosol] Closed in the default model.

522. reconversion of open acid form to lactone form of lovastatin
   ATP + lovastatin-hydroxyacid form -> AMP + PPi + lovastatin lactone form  (cytosol)
   Evidence: PMID 11560866, 7905377, 11950779 Closed in the default model.

523. conversion of pro-durg lovastatin to active hydroxyacid form in hepatocytes, EC 3.1.1.2
   H2O + lovastatin lactone form -> H+ + lovastatin-hydroxyacid form  (cytosol)
   Genes: PON3
   Evidence: PMID 9929499, 15772423, 1929403

524. efflux of lovastatin acid by P-gp from the enterocytes into lumen, EC 3.6.3.44
   ATP [cytosol] + H2O [cytosol] + lovastatin-hydroxyacid form [cytosol] -> ADP [cytosol] + H+ [cytosol] + Pi [cytosol] + lovastatin-hydroxyacid form [extracellular]
   Genes: ABCB1
   Evidence: PMID 20103563

525. LVSTACIDitr
   lovastatin-hydroxyacid form [cytosol] -> lovastatin-hydroxyacid form [endoplasmic reticulum] Closed in the default model.

526. hydroxylation of lovastatin-hydroxyacid form to 6-beta-hydroxy-lovastatin-acid form, EC 1.14.13.-, 1.14.14.1
   H+ + NADPH + O2 + lovastatin-hydroxyacid form -> H2O + NADP+ + 6'-beta-hydroxy-lovastatin-acid form  (endoplasmic reticulum)
   Genes: CYP3A5 or CYP2C8 or CYP3A4
   Evidence: PMID 15998357 Closed in the default model.

527. 6HLVSTACIDitr
   6'-beta-hydroxy-lovastatin-acid form [endoplasmic reticulum] -> 6'-beta-hydroxy-lovastatin-acid form [cytosol] Closed in the default model.

528. hydroxylation of lovastatin-hydroxyacid form to 6-beta-hydroxy-lovastatin-acid form, EC 1.14.13.-, 1.14.14.1
   H+ + NADPH + O2 + lovastatin-hydroxyacid form -> 2 H2O + NADP+ + 6'-exomethylene-lovastatin-acid form  (endoplasmic reticulum)
   Genes: CYP3A5 or CYP2C8 or CYP3A4
   Evidence: PMID 15998357 Closed in the default model.

529. 6MELVACIDitr
   6'-exomethylene-lovastatin-acid form [endoplasmic reticulum] -> 6'-exomethylene-lovastatin-acid form [cytosol] Closed in the default model.

530. efflux of lovastatin lactone by P-gp from the enterocytes into lumen, EC 3.6.3.44
   ATP [cytosol] + H2O [cytosol] + lovastatin lactone form [cytosol] -> ADP [cytosol] + H+ [cytosol] + Pi [cytosol] + lovastatin lactone form [extracellular]
   Genes: ABCB1
   Evidence: PMID 20103563

531. uptake of lovastatin by enterocytes
   lovastatin lactone form [extracellular] <-> lovastatin lactone form [cytosol]
   Evidence: PMID 16714062

532. LVSTitr
   lovastatin lactone form [cytosol] -> lovastatin lactone form [endoplasmic reticulum] Closed in the default model.

533. oxidation of lovastatin to 3-hydroxy-lovastatin in hepatocytes, EC 1.14.13.-, 1.14.14.1
   H+ + NADPH + O2 + lovastatin lactone form -> H2O + NADP+ + 3''-hydroxy-lovastatin lactone form  (endoplasmic reticulum)
   Genes: CYP3A5 or CYP2C8 or CYP3A4
   Evidence: PMID 1929403, 15998357, 11029845 Closed in the default model.

534. 3HLVSTitr
   3''-hydroxy-lovastatin lactone form [endoplasmic reticulum] -> 3''-hydroxy-lovastatin lactone form [cytosol] Closed in the default model.

535. oxidation of lovastatin to 6-beta-hydroxy-lovastatin in hepatocytes, EC 1.14.13.-, 1.14.14.1
   H+ + NADPH + O2 + lovastatin lactone form -> H2O + NADP+ + 6'-beta-hydroxy-lovastatin lactone form  (endoplasmic reticulum)
   Genes: CYP3A5 or CYP2C8 or CYP3A4
   Evidence: PMID 1929403, 15998357, 11029845 Closed in the default model.

536. 6HLVSTitr
   6'-beta-hydroxy-lovastatin lactone form [endoplasmic reticulum] -> 6'-beta-hydroxy-lovastatin lactone form [cytosol] Closed in the default model.

537. oxidation of lovastatin to 6-exomethylene-lovastatin in hepatocytes, EC 1.14.13.-, 1.14.14.1
   H+ + NADPH + O2 + lovastatin lactone form -> 2 H2O + NADP+ + 6'-exomethylene-lovastatin lactone form  (endoplasmic reticulum)
   Genes: CYP3A5 or CYP2C8 or CYP3A4
   Evidence: PMID 1929403, 15998357, 11029845 Closed in the default model.

538. 6MELVSTitr
   6'-exomethylene-lovastatin lactone form [endoplasmic reticulum] -> 6'-exomethylene-lovastatin lactone form [cytosol] Closed in the default model.

539. efflux of midazolam-glucuronide into hepatic vein
   Midazolam-glucuronide [cytosol] -> Midazolam-glucuronide [extracellular]
   Evidence: PMID 18256203, 7199324 Closed in the default model.

540. uptake of midazolam by enterocytes
   Midazolam [extracellular] <-> Midazolam [cytosol]
   Evidence: PMID 17498391

541. efflux of midazolam by P-gp from the enterocytes into lumen, EC 3.6.3.44
   ATP [cytosol] + H2O [cytosol] + Midazolam [cytosol] -> ADP [cytosol] + H+ [cytosol] + Pi [cytosol] + Midazolam [extracellular]
   Genes: ABCB1
   Evidence: PMID 12751631

542. MDZitr
   Midazolam [cytosol] -> Midazolam [endoplasmic reticulum] Closed in the default model.

543. MDZGLChr
   UDP-glucuronate + Midazolam -> UDP + Midazolam-glucuronide  (endoplasmic reticulum) Closed in the default model.

544. MDZGLCitr
   Midazolam-glucuronide [endoplasmic reticulum] -> Midazolam-glucuronide [cytosol] Closed in the default model.

545. efflux of pitavastatin by BCRP from the enterocytes into lumen
   ATP [cytosol] + H2O [cytosol] + pitavastatin [cytosol] -> ADP [cytosol] + H+ [cytosol] + Pi [cytosol] + pitavastatin [extracellular]
   Genes: ABCG2 Closed in the default model.

546. uptake of pitavastatin by enterocytes
   HCO3- [cytosol] + pitavastatin [extracellular] -> HCO3- [extracellular] + pitavastatin [cytosol]
   Genes: SLCO1A2 or SLCO2B1 Closed in the default model.

547. efflux of pitavastatin from enterocytes into portal blood
   pitavastatin [cytosol] -> pitavastatin [extracellular]
   Evidence: PMID 17721009, 17657716, 17086094 Closed in the default model.

548. PTVSTitr
   pitavastatin [cytosol] -> pitavastatin [endoplasmic reticulum] Closed in the default model.

549. glucuronidation of pitavastatin in hepatocytes, EC 2.4.1.17
   2 UDP-glucuronate + pitavastatin -> 2 UDP + pitavastatin-glucuronide  (endoplasmic reticulum)
   Genes: UGT1A6 or UGT2B7 or UGT1A1 or UGT1A3 or UGT1A4
   Evidence: PMID 12519692, 15801541, 11950779 Closed in the default model.

550. spontaneous conversion of glucuronide to lactone form of pitavastatin in hepatocytes
   pitavastatin-glucuronide -> 2 glucuronate + pitavastatin-lactone  (endoplasmic reticulum)
   Evidence: PMID 12519692, 15801541, 11950779 Closed in the default model.

551. hydrolysis of latone to free acid form of pitavastatin in hepatocytes, EC 3.1.1.2
   2 H2O + pitavastatin-lactone -> 2 H+ + pitavastatin  (endoplasmic reticulum)
   Genes: PON3
   Evidence: PMID 12519692, 15801541, 11950779 Closed in the default model.

552. oxidation of pitavastatin to pitavastatin-M13 in hepatocytes, EC 1.14.13.-, 1.14.14.1
   H+ + NADPH + 2 O2 + pitavastatin -> H2O2 + NADP+ + pitavastatin-M13  (endoplasmic reticulum)
   Genes: CYP2C9 or CYP2C8
   Evidence: PMID 12519692, 10077432 Closed in the default model.

553. PTVSTM13itr
   pitavastatin-M13 [endoplasmic reticulum] -> pitavastatin-M13 [cytosol] Closed in the default model.

554. PTVSTM13te
   pitavastatin-M13 [cytosol] -> pitavastatin-M13 [extracellular] Closed in the default model.

555. oxidation of pitavastatin to pitavastatin-M3 in hepatocytes, EC 1.14.13.-
   O2 + pitavastatin -> 2 H2O + pitavastatin-M3  (endoplasmic reticulum)
   Genes: CYP3A4
   Evidence: PMID 12519692, 10077432 Closed in the default model.

556. PTVSTLACitr
   pitavastatin-lactone [endoplasmic reticulum] -> pitavastatin-lactone [cytosol] Closed in the default model.

557. exit of pravastatin-lactone into hepatic vein
   pitavastatin-lactone [cytosol] -> pitavastatin-lactone [extracellular]
   Evidence: PMID 12519692, 22356292 Closed in the default model.

558. efflux of simvastatin dihydroxy acid form into bile
   ATP [cytosol] + H2O [cytosol] + simvastatin dihydroxy acid form [cytosol] -> ADP [cytosol] + H+ [cytosol] + Pi [cytosol] + simvastatin dihydroxy acid form [extracellular]
   Genes: ABCB1

559. efflux of simvastatin dihydroxy acid form into hepatic vein
   simvastatin dihydroxy acid form [cytosol] <-> simvastatin dihydroxy acid form [extracellular]
   Evidence: PMID 1971563

560. beta-glucuronidation of simvastatin-acyl-glucuronide to simvastatin dihydroxy acid form, EC 3.2.1.31
   H2O + simvastatin-acyl-glucuronide -> glucuronate + H+ + simvastatin dihydroxy acid form  (endoplasmic reticulum)
   Genes: GUSB
   Evidence: PMID 11950779

561. glucuronidation of the open acid form of simvastatin, EC 2.4.1.17
   UDP-glucuronate + simvastatin dihydroxy acid form -> UDP + simvastatin-acyl-glucuronide  (endoplasmic reticulum)
   Genes: UGT1A1 or UGT1A3
   Evidence: PMID 11950779

562. spontaneous conversion of glucuronide to lactone form of simvastatin
   simvastatin-acyl-glucuronide -> glucuronate + simvastatin lactone form  (endoplasmic reticulum)
   Evidence: PMID 11950779 Closed in the default model.

563. efflux of simvastatin by P-gp from the enterocytes into lumen, EC 3.6.3.44
   ATP [cytosol] + H2O [cytosol] + simvastatin lactone form [cytosol] -> ADP [cytosol] + H+ [cytosol] + Pi [cytosol] + simvastatin lactone form [extracellular]
   Genes: ABCB1
   Evidence: PMID 15616150

564. uptake of simvastatin by enterocytes
   simvastatin lactone form [extracellular] <-> simvastatin lactone form [cytosol]
   Evidence: PMID 16714062

565. conversion of simvastatin pro-drug to active form, EC 3.1.1.2
   H2O + simvastatin lactone form -> H+ + simvastatin dihydroxy acid form  (cytosol)
   Genes: PON3
   Evidence: PMID 1976071, 9321523, 1971563, 11950779 Closed in the default model.

566. conversion of open acid form to lactone form of simvastatin
   ATP + simvastatin dihydroxy acid form -> AMP + PPi + simvastatin lactone form  (cytosol)
   Evidence: PMID 11950779 Closed in the default model.

567. SMVitr
   simvastatin lactone form [cytosol] -> simvastatin lactone form [endoplasmic reticulum] Closed in the default model.

568. SMVACIDitr
   simvastatin dihydroxy acid form [cytosol] -> simvastatin dihydroxy acid form [endoplasmic reticulum] Closed in the default model.

569. uptake of simvastatin by hepatocytes
   HCO3- [cytosol] + simvastatin lactone form [extracellular] -> HCO3- [extracellular] + simvastatin lactone form [cytosol]
   Genes: SLCO1B1
   Evidence: PMID 21245207, 19785645, 21942630 Closed in the default model.

570. uptake of tacrolimus by enterocytes
   Tacrolimus [extracellular] <-> Tacrolimus [cytosol]
   Evidence: PMID 12676880

571. efflux of tacrolimus into intestinal lumen by P-gp
   ATP [cytosol] + H2O [cytosol] + Tacrolimus [cytosol] -> ADP [cytosol] + H+ [cytosol] + Pi [cytosol] + Tacrolimus [extracellular]
   Genes: ABCB1

572. TACRitr
   Tacrolimus [cytosol] -> Tacrolimus [endoplasmic reticulum] Closed in the default model.